Cardiolipin Biosynthesis CL(20:4(5Z,8Z,11Z,14Z)/14:0/20:2(11Z,14Z)/18:4(6Z,9Z,12Z,15Z)) (SMP0672463)

Organism: Rattus norvegicus
Category: Metabolite Pathway / Metabolic

Description:
Cardiolipin (CL) is an important component of the inner mitochondrial membrane where it constitutes about 20% of the total lipid composition. It is essential for the optimal function of numerous enzymes that are involved in mitochondrial energy metabolism (Wikipedia). Cardiolipin biosynthesis occurs mainly in the mitochondria, but there also exists an alternative synthesis route for CDP-diacylglycerol that takes place in the endoplasmic reticulum. This second route may supplement this pathway. All membrane-localized enzymes are coloured dark green in the image. First, dihydroxyacetone phosphate (or glycerone phosphate) from glycolysis is used by the cytosolic enzyme glycerol-3-phosphate dehydrogenase [NAD(+)] to synthesize sn-glycerol 3-phosphate. Second, the mitochondrial outer membrane enzyme glycerol-3-phosphate acyltransferase esterifies an acyl-group to the sn-1 position of sn-glycerol 3-phosphate to form 1-acyl-sn-glycerol 3-phosphate (lysophosphatidic acid or LPA). Third, the enzyme 1-acyl-sn-glycerol-3-phosphate acyltransferase converts LPA into phosphatidic acid (PA or 1,2-diacyl-sn-glycerol 3-phosphate) by esterifying an acyl-group to the sn-2 position of the glycerol backbone. PA is then transferred to the inner mitochondrial membrane to continue cardiolipin synthesis. Fourth, magnesium-dependent phosphatidate cytidylyltransferase catalyzes the conversion of PA into CDP-diacylglycerol. Fifth, CDP-diacylglycerol--glycerol-3-phosphate 3-phosphatidyltransferase synthesizes phosphatidylglycerophosphate (PGP). Sixth, phosphatidylglycerophosphatase and protein-tyrosine phosphatase dephosphorylates PGP to form phosphatidylglycerol (PG). Last, cardiolipin synthase catalyzes the synthesis of cardiolipin by transferring a phosphatidyl group from a second CDP-diacylglycerol to PG. It requires a divalent metal cation cofactor.

References:
PMID 15057822, PMID 22673903, PMID 15489334, PMID 15632090